Pathway: Base excision repair - Yersinia pseudotuberculosis ATCC 6904
KEGG pathway ypq03410
Organism: Yersinia pseudotuberculosis ATCC 6904 (Prokaryotes > Bacteria > Enterobacteria > Yersinia)
Genes are placed on KEGG's reference pathway by orthology. The organism may not use every step.
Class: Genetic Information Processing > Replication and repair

Base excision repair (BER) is the predominant DNA damage repair pathway for the processing of small base lesions, derived from oxidation and alkylation damages. BER is normally defined as DNA repair initiated by lesion-specific DNA glycosylases and completed by either of the two sub-pathways: short-patch BER where only one nucleotide is replaced and long-patch BER where 2-13 nucleotides are replaced. Each sub-pathway of BER relies on the formation of protein complexes that assemble at the site of the DNA lesion and facilitate repair in a coordinated fashion. This process of complex formation appears to provide an increase in specificity and efficiency to the BER pathway, thereby facilitating the maintenance of genome integrity by preventing the accumulation of highly toxic repair intermediates.

Genes
nth (DJ40_144): endonuclease III [K10773; EC 3.2.2.-, 4.2.99.18]
ung (DJ40_3586): uracil-DNA glycosylase [K03648; EC 3.2.2.27]
mutY (DJ40_3287): A/G-specific adenine glycosylase [K03575; EC 3.2.2.31]
mutM (DJ40_2373): formamidopyrimidine-DNA glycosylase [K10563; EC 3.2.2.23, 4.2.99.18]
DJ40_514: hhH-GPD superbase excision DNA repair family protein [K01247; EC 3.2.2.21]
tag (DJ40_2484): DNA-3-methyladenine glycosylase 1 [K01246; EC 3.2.2.20]
xth (DJ40_211): exodeoxyribonuclease III [K01142; EC 3.1.11.2]
DJ40_892: apurinic endonuclease family protein [K01151; EC 3.1.21.2]
polA (DJ40_2404): DNA polymerase I [K02335; EC 2.7.7.7]
recJ (DJ40_3345): single-stranded-DNA-specific exonuclease RecJ [K07462; EC 3.1.-.-]
ligA (DJ40_3824): DNA ligase, NAD-dependent [K01972; EC 6.5.1.2]
DJ40_2384: NAD-dependent DNA ligase adenylation domain protein [K01972; EC 6.5.1.2]
